The Consensus Genome-Scale Metabolic Model of Yeast (KingriderHossein/auxoyeast-repro): C5-branched dibasic acid metabolism
Organism: an organism or community that the file does not name
5 reactions and 4 genes.

reaction | equation | compartment | EC | gene rule | PMID
r_0668: itaconate-CoA ligase (ADP-forming) | ATP + coenzyme A + itaconate <=> ADP + itaconyl-CoA + phosphate | mitochondrion | 6.2.1.5 | LSC2 and LSC1 | -
r_1008: spontaneous cis-aconitate(3-) to trans-aconitate | cis-aconitate <=> trans-aconitate | mitochondrion | - | - | -
r_1009: spontaneous cis-aconitate(3-) to trans-aconitate | cis-aconitate <=> trans-aconitate | cytoplasm | - | - | -
r_1046: trans-aconitate 3-methyltransferase | S-adenosyl-L-methionine + trans-aconitate => (2E)-3-(methoxycarbonyl)pent-2-enedioic acid + S-adenosyl-L-homocysteine | cytoplasm | 2.1.1.145 | TMT1 | -
r_4184: 4-hydroxy-4-methyl-2-oxoglutarate pyruvate-lyase (pyruvate-forming) | 4-hydroxy-4-methyl-2-oxoglutarate <=> 2 pyruvate | cytoplasm | 4.1.3.17, 4.1.1.3 | YER010C | -